Cardiolipin Biosynthesis CL(10:0/15:0/i-15:0/17:0) (SMP0178010)

Organism: Homo sapiens
Category: Metabolic

Summary:
Cardiolipin (CL) is an important component of the inner mitochondrial membrane where it constitutes about 20% of the total lipid composition. It is essential for the optimal function of numerous enzymes that are involved in mitochondrial energy metabolism (Wikipedia). Cardiolipin biosynthesis occurs mainly in the mitochondria, but there also exists an alternative synthesis route for CDP-diacylglycerol that takes place in the endoplasmic reticulum. This second route may supplement this pathway. All membrane-localized enzymes are coloured dark green in the image. First, dihydroxyacetone phosphate (or glycerone phosphate) from glycolysis is used by the cytosolic enzyme glycerol-3-phosphate dehydrogenase [NAD(+)] to synthesize sn-glycerol 3-phosphate. Second, the mitochondrial outer membrane enzyme glycerol-3-phosphate acyltransferase esterifies an acyl-group to the sn-1 position of sn-glycerol 3-phosphate to form 1-acyl-sn-glycerol 3-phosphate (lysophosphatidic acid or LPA). Third, the enzyme 1-acyl-sn-glycerol-3-phosphate acyltransferase converts LPA into phosphatidic acid (PA or 1,2-diacyl-sn-glycerol 3-phosphate) by esterifying an acyl-group to the sn-2 position of the glycerol backbone. PA is then transferred to the inner mitochondrial membrane to continue cardiolipin synthesis. Fourth, magnesium-dependent phosphatidate cytidylyltransferase catalyzes the conversion of PA into CDP-diacylglycerol. Fifth, CDP-diacylglycerol--glycerol-3-phosphate 3-phosphatidyltransferase synthesizes phosphatidylglycerophosphate (PGP). Sixth, phosphatidylglycerophosphatase and protein-tyrosine phosphatase dephosphorylates PGP to form phosphatidylglycerol (PG). Last, cardiolipin synthase catalyzes the synthesis of cardiolipin by transferring a phosphatidyl group from a second CDP-diacylglycerol to PG. It requires a divalent metal cation cofactor.

Reactions among these elements:
1. Dihydroxyacetone phosphate + NADH => Glycerol 3-phosphate + NAD; enzyme: Glycerol-3-phosphate dehydrogenase [NAD(+)], cytoplasmic (GPD1)
2. Decanoyl-CoA + Glycerol 3-phosphate => Coenzyme A + LysoPA(10:0/0:0); enzyme: Glycerol-3-phosphate acyltransferase (GPAM), glycerol-3-phosphate acyltransferase
3. LysoPA(10:0/0:0) + Pentadecanoyl-CoA => Coenzyme A + PA(10:0/15:0); enzyme: 1-Acyl-sn-glycerol-3-phosphate acyltransferase epsilon

Proteins:
Glycerol-3-phosphate dehydrogenase [NAD(+)], cytoplasmic (GPD1, P21695); 1-Acyl-sn-glycerol-3-phosphate acyltransferase epsilon (AGPAT5, Q9NUQ2); Phosphatidate cytidylyltransferase 2 (CDS2, O95674); CDP-diacylglycerol--glycerol-3-phosphate 3-phosphatidyltransferase, mitochondrial (PGS1, Q32NB8); Phosphatidylglycerophosphatase and protein-tyrosine phosphatase 1 (PTPMT1, Q8WUK0); Cardiolipin synthase (CRLS1, Q9UJA2); Glycerol-3-phosphate acyltransferase

Genes in the diagram:
GPAM

Metabolites:
CDP-DG(10:0/15:0); Coenzyme A; Cytidine monophosphate; Cytidine triphosphate; Decanoyl-CoA; Dihydroxyacetone phosphate; Glycerol 3-phosphate; Hydrogen Ion; LysoPA(10:0/0:0); NAD; NADH; PA(10:0/15:0); Pentadecanoyl-CoA; PG(16:0/16:0); PGP(10:0/15:0); Phosphate; Pyrophosphate; Water

References:
PMID 16678169, PMID 21173190, PMID 22409430, PMID 16460752, PMID 24549054, PMID 7772607, PMID 14702039, PMID 17974005